Nitrotoluene degradation in Ruthenibacterium lactatiformans (metagenomic species pangenome msp_0172)
Subsystem of Gut microbiome atlas model msp_0172, a genome-scale metabolic model of Ruthenibacterium lactatiformans (metagenomic species pangenome msp_0172). It holds 3 reactions.
The model file names no subsystems; reactions are grouped by the subsystem or pathway that their identifiers have in BiGG, VMH, KEGG or MetaCyc, so a group may be only a fragment of its pathway.

- 2 NADPH + 2 H+ + Trinitrotoluene -> H2O + 2 NADP + 4-Hydroxylamino-2,6-dinitrotoluene in the cytosol. rxn07804 (EC 1.-.-.-), no gene assigned.
- 2 NADH + 2 H+ + Trinitrotoluene -> H2O + 2 NAD + 4-Hydroxylamino-2,6-dinitrotoluene in the cytosol. rxn07807 (EC 1.-.-.-), no gene assigned.
- 2 NADH + 2 H+ + Trinitrotoluene <-> H2O + 2 NAD + 2-Hydroxylamino-4,6-dinitrotoluene in the cytosol. rxn07832 (EC 1.-.-.-), no gene assigned.